# Glycolysis / Gluconeogenesis - Bradyrhizobium sp. BWA-3-5
KEGG pathway brab00010
Organism: Bradyrhizobium sp. BWA-3-5 (Prokaryotes > Bacteria > Alphaproteobacteria > Bradyrhizobium)
Projected from a reference pathway through KEGG orthologs, so not all of it need apply to this organism.
Only part of this genome's gene assignments is listed here.
Class: Metabolism > Carbohydrate metabolism

[Gluconeogenesis, oxaloacetate => fructose-6P (module M00003, complete in this genome)]
(1) Oxaloacetate => Phosphoenolpyruvate. Reaction R00431 or R00726 or R00341.
(2) Phosphoenolpyruvate <=> 2-Phospho-D-glycerate. 2-Phospho-D-glycerate <=> Phosphoenolpyruvate + H2O (R00658, EC 4.2.1.11). Catalysed by enolase 1/2/3: eno (RX331_18130).
(3) 2-Phospho-D-glycerate <=> 3-Phospho-D-glycerate. Reaction R01518.
(4) 3-Phospho-D-glycerate <=> 3-Phospho-D-glyceroyl phosphate. Reaction R01512.
(5) 3-Phospho-D-glyceroyl phosphate <=> D-Glyceraldehyde 3-phosphate. D-Glyceraldehyde 3-phosphate + Orthophosphate + NAD+ <=> 3-Phospho-D-glyceroyl phosphate + NADH + H+ (R01061, EC 1.2.1.12). Catalysed by glyceraldehyde 3-phosphate dehydrogenase (phosphorylating): gap (RX331_34710).
(6) D-Glyceraldehyde 3-phosphate <=> Glycerone phosphate (R01015, EC 5.3.1.1). Catalysed by triosephosphate isomerase (TIM): tpiA (RX331_18055).
(7) Glycerone phosphate + D-Glyceraldehyde 3-phosphate <=> D-Fructose 1,6-bisphosphate. D-Fructose 1,6-bisphosphate <=> Glycerone phosphate + D-Glyceraldehyde 3-phosphate (R01068, EC 4.1.2.13). Catalysed by fructose-bisphosphate aldolase, class II: fba (RX331_32620), fba (RX331_34720).
(8) D-Fructose 1,6-bisphosphate => D-Fructose 6-phosphate. D-Fructose 1,6-bisphosphate + H2O <=> D-Fructose 6-phosphate + Orthophosphate (R00762, EC 3.1.3.11). Catalysed by fructose-1,6-bisphosphatase II / sedoheptulose-1,7-bisphosphatase: glpX (RX331_20210).

[Further reactions]
- Phosphoenolpyruvate => Pyruvate. ATP + Pyruvate <=> ADP + Phosphoenolpyruvate (R00200, EC 2.7.1.40). Catalysed by pyruvate kinase: pyk (RX331_34410).
- Pyruvate + Thiamin diphosphate => 2-(alpha-Hydroxyethyl)thiamine diphosphate. Pyruvate + Thiamin diphosphate <=> 2-(alpha-Hydroxyethyl)thiamine diphosphate + CO2 (R00014, EC 1.2.4.1). Catalysed by pyruvate dehydrogenase E1 component subunit alpha: pdhA (RX331_18150).
- 2-(alpha-Hydroxyethyl)thiamine diphosphate + Enzyme N6-(lipoyl)lysine <=> [Dihydrolipoyllysine-residue acetyltransferase] S-acetyldihydrolipoyllysine + Thiamin diphosphate (R03270, EC 1.2.4.1). Catalysed by pyruvate dehydrogenase E1 component subunit alpha: pdhA.
- Enzyme N6-(dihydrolipoyl)lysine <=> Enzyme N6-(lipoyl)lysine. Enzyme N6-(dihydrolipoyl)lysine + NAD+ <=> Enzyme N6-(lipoyl)lysine + NADH + H+ (R07618, EC 1.8.1.4). Catalysed by dihydrolipoyl dehydrogenase: lpdA (RX331_01935), lpdA (RX331_18175).
- Pyruvate <=> Phosphoenolpyruvate. ATP + Pyruvate + Orthophosphate <=> AMP + Phosphoenolpyruvate + Diphosphate (R00206, EC 2.7.9.1). Catalysed by pyruvate, orthophosphate dikinase: ppdK (RX331_30835).
- Acetate => Acetyl-CoA. ATP + Acetate + CoA <=> AMP + Diphosphate + Acetyl-CoA (R00235, EC 6.2.1.1). Catalysed by acetyl-CoA synthetase: RX331_22210.
- Acetaldehyde <=> Acetate. Acetaldehyde + NADP+ + H2O <=> Acetate + NADPH + H+ (R00711, EC 1.2.1.-). Catalysed by aldehyde dehydrogenase: adh (RX331_17795).
- D-Glucose 1-phosphate <=> alpha-D-Glucose 6-phosphate (R00959, EC 5.4.2.2). Catalysed by phosphoglucomutase: pgm (RX331_33610).

[Modules complete in this genome]
- Glycolysis, core module involving three-carbon compounds (M00002)
- Gluconeogenesis, oxaloacetate => fructose-6P (M00003)
- Glycolysis (Embden-Meyerhof pathway), glucose => pyruvate (M00001)
